lane821s003042_shovill (franciscozorrilla/soil_auxo): Fatty acid activation
Organism: an organism or community that the file does not name
3 reactions and 3 genes.
The model file names no subsystems; reactions are grouped by the subsystem or pathway that their identifiers have in BiGG, VMH, KEGG or MetaCyc, so a group may be only a fragment of its pathway.

1. Fatty acid  CoA ligase  hexadecanoate, EC 6.2.1.3
   ATP + CoA + Hexadecanoate (n-C16:0) -> AMP + Palmitoyl-CoA (n-C16:0CoA) + Diphosphate  (cytosol)
   Genes: contig00001_1049 or contig00001_2094 or contig00001_389

2. Fatty acid  CoA ligase  hexadecenoate
   ATP + CoA + Hexadecenoate (n-C16:1) -> AMP + Hexadecenoyl-CoA (n-C16:1CoA) + Diphosphate  (cytosol)
   Genes: contig00001_1049 or contig00001_2094 or contig00001_389

3. Fatty acid  CoA ligase  octadecenoate
   ATP + CoA + Octadecenoate (n-C18:1) -> AMP + Octadecenoyl-CoA (n-C18:1CoA) + Diphosphate  (cytosol)
   Genes: contig00001_1049 or contig00001_2094 or contig00001_389

Genes: contig00001_1049, contig00001_2094, contig00001_389